Pathway: Thiamine metabolism - Glaesserella parasuis SH03
KEGG pathway hpas00730
Organism: Glaesserella parasuis SH03 (Prokaryotes > Bacteria > other Gammaproteobacteria > Glaesserella)
Derived from the reference map by orthology, which does not show that the pathway is active here.
Class: Metabolism > Metabolism of cofactors and vitamins

Reactions
- Adenylyl-[sulfur-carrier protein] => Thiocarboxy-[sulfur-carrier protein]. [Enzyme]-S-sulfanylcysteine + Adenylyl-[sulfur-carrier protein] + Reduced acceptor <=> AMP + Thiocarboxy-[sulfur-carrier protein] + [Enzyme]-cysteine + Acceptor (R07461, EC 2.8.1.4). Catalysed by tRNA uracil 4-sulfurtransferase: JL26_04960.
- Thiamin monophosphate => Thiamin diphosphate. ATP + Thiamin monophosphate <=> ADP + Thiamin diphosphate (R00617, EC 2.7.4.16). Catalysed by thiamine-monophosphate kinase: JL26_06165.
- Thiamin monophosphate => Thiamine. Thiamin monophosphate + H2O <=> Thiamine + Orthophosphate (R02135, EC 3.1.3.100). Catalysed by ribosome biogenesis GTPase / thiamine phosphate phosphatase: JL26_00425.
- Thiamin diphosphate => Thiamin monophosphate. Thiamin diphosphate + H2O <=> Thiamin monophosphate + Orthophosphate (R00615, EC 3.6.1.-). Catalysed by ribosome biogenesis GTPase / thiamine phosphate phosphatase: JL26_00425.
- Thiamin diphosphate => Thiamin triphosphate. Thiamin diphosphate + ADP <=> Thiamin triphosphate + AMP (R11319, EC 2.7.4.3). Catalysed by adenylate kinase: JL26_06225.
- Thiamine => Thiamin monophosphate. ATP + Thiamine <=> ADP + Thiamin monophosphate (R02134, EC 2.7.1.89). Catalysed by thiamine kinase: JL26_00535.
- D-Glyceraldehyde 3-phosphate + Pyruvate => 1-Deoxy-D-xylulose 5-phosphate. Pyruvate + D-Glyceraldehyde 3-phosphate <=> 1-Deoxy-D-xylulose 5-phosphate + CO2 (R05636, EC 2.2.1.7). Catalysed by 1-deoxy-D-xylulose-5-phosphate synthase: JL26_05525.
- [Enzyme]-cysteine + L-Cysteine => [Enzyme]-S-sulfanylcysteine. [Enzyme]-cysteine + L-Cysteine <=> [Enzyme]-S-sulfanylcysteine + L-Alanine (R07460, EC 2.8.1.7). Catalysed by cysteine desulfurase: JL26_05805.
